Pathway: Tryptophan metabolism - Mycobacterium tuberculosis KZN 4207
KEGG pathway mtk00380
Organism: Mycobacterium tuberculosis KZN 4207 (Prokaryotes > Bacteria > Actinomycetota > Mycobacterium)
Projected from a reference pathway through KEGG orthologs, so not all of it need apply to this organism.
Class: Metabolism > Amino acid metabolism

## Reactions
3-Hydroxyanthranilate => Cinnavalininate. 2 3-Hydroxyanthranilate + 4 Oxygen <=> Cinnavalininate + 2 Superoxide + 2 Hydrogen peroxide + 2 H+ (R02670, EC 1.11.1.21). Catalysed by catalase-peroxidase: TBSG_02094.
Indole-3-acetaldehyde => Indole-3-acetate. Indole-3-acetaldehyde + NAD+ + H2O <=> Indole-3-acetate + NADH + H+ (R02678, EC 1.2.1.3). Catalysed by aldehyde dehydrogenase (NAD+): TBSG_00150, TBSG_00226, TBSG_00788.
(Indol-3-yl)acetamide => Indole-3-acetate. (Indol-3-yl)acetamide + H2O <=> Indole-3-acetate + Ammonia (R03096, EC 3.5.1.4). Catalysed by amidase: TBSG_01092, TBSG_01621, TBSG_02732, TBSG_03240, TBSG_03449.
3-Hydroxykynurenamine => 4,8-Dihydroxyquinoline. 3-Hydroxykynurenamine + Oxygen <=> 4,8-Dihydroxyquinoline + Ammonia + Hydrogen peroxide (R04907, EC 1.4.3.4). Catalysed by monoamine oxidase: TBSG_03235.
2-Oxoadipate => Glutaryl-CoA. 2-Oxoadipate + CoA + NAD+ <=> Glutaryl-CoA + CO2 + NADH + H+ (R01933, EC 1.2.1.-). Catalysed by dihydrolipoyl dehydrogenase: TBSG_00469.
Glutaryl-CoA => Crotonoyl-CoA. Glutaryl-CoA + Electron-transferring flavoprotein <=> Crotonoyl-CoA + Reduced electron-transferring flavoprotein + CO2 (R02488, EC 1.3.8.6). Catalysed by glutaryl-CoA dehydrogenase: TBSG_00404.
Crotonoyl-CoA => (S)-3-Hydroxybutanoyl-CoA. (S)-3-Hydroxybutanoyl-CoA <=> Crotonoyl-CoA + H2O (R03026, EC 4.2.1.17). Catalysed by enoyl-CoA hydratase: TBSG_00935, TBSG_01498, TBSG_02521, TBSG_02934; 3-hydroxyacyl-CoA dehydrogenase / enoyl-CoA hydratase / 3-hydroxybutyryl-CoA epimerase: TBSG_03150.
(S)-3-Hydroxybutanoyl-CoA => Acetoacetyl-CoA. (S)-3-Hydroxybutanoyl-CoA + NAD+ <=> Acetoacetyl-CoA + NADH + H+ (R01975, EC 1.1.1.35). Catalysed by 3-hydroxyacyl-CoA dehydrogenase / enoyl-CoA hydratase / 3-hydroxybutyryl-CoA epimerase: TBSG_03150.
Acetoacetyl-CoA => Acetyl-CoA. 2 Acetyl-CoA <=> CoA + Acetoacetyl-CoA (R00238, EC 2.3.1.9). Catalysed by acetyl-CoA C-acetyltransferase: TBSG_00248, TBSG_02138, TBSG_02669, TBSG_02929, TBSG_03095, TBSG_03151, TBSG_03589.
5-Hydroxykynurenamine => 4,6-Dihydroxyquinoline. 5-Hydroxykynurenamine + H2O + Oxygen <=> 4,6-Dihydroxyquinoline + Ammonia + Hydrogen peroxide + H2O (R04908, EC 1.4.3.4). Catalysed by monoamine oxidase: TBSG_03235.
Serotonin => 5-Hydroxyindoleacetaldehyde. Serotonin + H2O + Oxygen <=> 5-Hydroxyindoleacetaldehyde + Ammonia + Hydrogen peroxide (R02908, EC 1.4.3.4). Catalysed by monoamine oxidase: TBSG_03235.
5-Hydroxyindoleacetaldehyde => 5-Hydroxyindoleacetate. 5-Hydroxyindoleacetaldehyde + NAD+ + H2O <=> 5-Hydroxyindoleacetate + H+ + NADH (R04903, EC 1.2.1.3). Catalysed by aldehyde dehydrogenase (NAD+): TBSG_00150, TBSG_00226, TBSG_00788.
Tryptamine => Indole-3-acetaldehyde. Tryptamine + H2O + Oxygen <=> Indole-3-acetaldehyde + Ammonia + Hydrogen peroxide (R02173, EC 1.4.3.4). Catalysed by monoamine oxidase: TBSG_03235.
